One subsystem of AGORA2 Streptococcus pneumoniae SPN7465, a genome-scale metabolic model of Streptococcus pneumoniae SPN7465, version 2.01: 30 reactions and 29 genes.

1. 6-phospho-beta-glucosidase, EC 3.2.1.86
   Water + Salicin 6-phosphate → 2-(Hydroxymethyl)phenol + D-Glucose 6-phosphate  (cytosol)
   Genes: SPN7465_RS00310 or SPN7465_RS01015 or SPN7465_RS05475

2. alpha-D-Glucose 6-phosphate ketol-isomerase, EC 5.3.1.9
   D-Glucose 6-phosphate ⇌ beta-D-glucose 6-phosphate  (cytosol)
   Genes: SPN7465_RS10735

3. beta-D-Glucose 6-phosphate ketol-isomerase, EC 5.3.1.9
   beta-D-glucose 6-phosphate ⇌ D-Fructose 6-phosphate  (cytosol)
   Genes: SPN7465_RS10735

4. Phosphofructokinase, EC 2.7.1.11
   ATP + D-Fructose 6-phosphate → ADP + D-Fructose 1,6-bisphosphate + proton  (cytosol)
   Genes: 869313.3.361_22.peg

5. Fructose-Bisphosphate Aldolase, EC 4.1.2.13
   D-Fructose 1,6-bisphosphate ⇌ Dihydroxyacetone phosphate + Glyceraldehyde 3-phosphate  (cytosol)
   Genes: 869313.3.85_5.peg

6. Triose-Phosphate Isomerase, EC 5.3.1.1
   Dihydroxyacetone phosphate ⇌ Glyceraldehyde 3-phosphate  (cytosol)
   Genes: 869313.3.1737_45.peg

7. glyceraldehyde-3-phosphate dehydrogenase (NADP+) irreversible
   Glyceraldehyde 3-phosphate + Water + Nicotinamide adenine dinucleotide phosphate → 3-Phospho-D-glycerate + 2 proton + Nicotinamide adenine dinucleotide phosphate - reduced  (cytosol)
   Genes: SPN7465_RS03055

8. Phosphoglycerate Kinase, EC 2.7.2.3
   3-Phospho-D-glycerate + ATP ⇌ 3-Phospho-D-glyceroyl phosphate + ADP  (cytosol)
   Genes: 869313.3.956_30.peg

9. Glyceraldehyde-3-Phosphate Dehydrogenase, EC 1.2.1.12, 1.2.1.59
   Glyceraldehyde 3-phosphate + Nicotinamide adenine dinucleotide + hydrogenphosphate ⇌ 3-Phospho-D-glyceroyl phosphate + proton + Nicotinamide adenine dinucleotide - reduced  (cytosol)
   Genes: 869313.3.2186_11.peg

10. D-Glyceraldehyde-3-phosphate:NADP+ oxidoreductase(phosphorylating), EC 1.2.1.13, 1.2.1.59
   Glyceraldehyde 3-phosphate + Nicotinamide adenine dinucleotide phosphate + hydrogenphosphate ⇌ 3-Phospho-D-glyceroyl phosphate + proton + Nicotinamide adenine dinucleotide phosphate - reduced  (cytosol)
   Genes: 869313.3.620_12.peg

11. Phosphoglycerate Mutase, EC 5.4.2.1, 5.4.2.11, 5.4.2.12
   D-Glycerate 2-phosphate ⇌ 3-Phospho-D-glycerate  (cytosol)
   Genes: 869313.3.1901_33.peg

12. Glucose-6-Phosphate Isomerase, EC 5.3.1.9
   D-Glucose 6-phosphate ⇌ D-Fructose 6-phosphate  (cytosol)
   Genes: 869313.3.2129_27.peg

13. Phosphoglucomutase, EC 5.4.2.2, 5.4.2.5, 5.4.2.8
   D-Glucose 1-phosphate ⇌ D-Glucose 6-phosphate  (cytosol)
   Genes: SPN7465_RS04570

14. Salicin 6 phosphate glucohydrolase, EC 3.2.1.86
   Water + Salicin 6-phosphate → 2-(Hydroxymethyl)phenol + beta-D-glucose 6-phosphate  (cytosol)
   Genes: SPN7465_RS00310 or SPN7465_RS01015 or SPN7465_RS05475

15. Arbutin 6-phosphate glucohydrolase, EC 3.2.1.86
   Arbutin 6-phosphate + Water → D-Glucose 6-phosphate + Hydroquinone  (cytosol)
   Genes: SPN7465_RS05475 or SPN7465_RS01015 or SPN7465_RS00310

16. Arbutin 6-phosphate glucohydrolase, EC 3.2.1.86
   Arbutin 6-phosphate + Water → beta-D-glucose 6-phosphate + Hydroquinone  (cytosol)
   Genes: SPN7465_RS05475 or SPN7465_RS00310 or SPN7465_RS01015

17. Acetyl Coenzyme A Synthetase, EC 6.2.1.1
   Acetate + ATP + Coenzyme A → Acetyl-CoA + AMP + Diphosphate  (cytosol)

18. pyruvate dehydrogenase (dihydrolipoamide) reversible, EC 2.3.1.12
   S-Acetyldihydrolipoamide + Coenzyme A ⇌ Acetyl-CoA + dihydrolipoamide  (cytosol)
   Genes: SPN7465_RS02905

19. pyruvate dehydrogenase (dihydrolipoamide dehydrogenase), EC 1.8.1.4
   dihydrolipoamide + Nicotinamide adenine dinucleotide → proton + lipoamide + Nicotinamide adenine dinucleotide - reduced  (cytosol)
   Genes: SPN7465_RS02910 or SPN7465_RS08720

20. alcohol dehydrogenase (ethanol), EC 1.1.1.1, 1.1.1.71
   Ethanol + Nicotinamide adenine dinucleotide ⇌ Acetaldehyde + proton + Nicotinamide adenine dinucleotide - reduced  (cytosol)
   Genes: SPN7465_RS07540 or SPN7465_RS05535 or SPN7465_RS09130

21. 6-phospho-beta-glucosidase, EC 3.2.1.86
   6-Phospho-beta-D-glucosyl-(1,4)-D-glucose + Water → D-Glucose 6-phosphate + D-glucose  (cytosol)
   Genes: SPN7465_RS05475 or SPN7465_RS01015 or SPN7465_RS00310

22. aldose 1-epimerase (glucose), reversible, EC 5.1.3.3
   beta D-glucose ⇌ D-glucose  (cytosol)
   Genes: SPN7465_RS06590

23. Hexokinase (D-Glucose:ATP), EC 2.7.1.1, 2.7.1.2
   ATP + D-glucose → ADP + D-Glucose 6-phosphate + proton  (cytosol)
   Genes: SPN7465_RS00760

24. Enolase, EC 4.2.1.11
   D-Glycerate 2-phosphate ⇌ Water + Phosphoenolpyruvate  (cytosol)
   Genes: 869313.3.611_3.peg

25. Pyruvate Kinase, EC 2.7.1.40
   ADP + proton + Phosphoenolpyruvate → ATP + Pyruvate  (cytosol)
   Genes: 869313.3.362_36.peg or 869313.3.363_36.peg

26. L-Lactate Dehydrogenase, EC 1.1.1.27
   L-lactate + Nicotinamide adenine dinucleotide ⇌ proton + Nicotinamide adenine dinucleotide - reduced + Pyruvate  (cytosol)
   Genes: SPN7465_RS03330

27. fructose-1-phosphate kinase, EC 2.7.1.56
   ATP + D-Fructose 1-phosphate → ADP + D-Fructose 1,6-bisphosphate + proton  (cytosol)
   Genes: unknown gene and SPN7465_RS02770

28. glucose-1-phosphate adenylyltransferase, EC 2.7.7.27
   ATP + D-Glucose 1-phosphate + proton → ADP alpha-D-glucoside(2-) + Diphosphate  (cytosol)
   Genes: SPN7465_RS03045 and unknown gene

29. ATPD-glucose 6-phosphotransferase, EC 2.7.1.1
   ATP + beta D-glucose → ADP + beta-D-glucose 6-phosphate + proton  (cytosol)
   Genes: SPN7465_RS00760

30. Phosphofructokinase, EC 2.7.1.11
   ATP + D-Tagatose 6-phosphate → ADP + proton + D-Tagatose 1,6-biphosphate  (cytosol)
   Genes: (SPN7465_RS02770 and unknown gene) or SPN7465_RS01815

Subsystem: Glycolysis/gluconeogenesis